A KEGG organism pathway
Organism: Azospirillum sp. B510 (Prokaryotes > Bacteria > Alphaproteobacteria > Azospirillum)
Derived from the reference map by orthology, which does not show that the pathway is active here.
Only part of this genome's gene assignments is listed here.

Reaction sequence 1 (genes listed for only part of it)
Step 1: D-Galactose <=> alpha-D-Galactose (R10619, EC 5.1.3.3). Catalysed by aldose 1-epimerase: AZL_014330, galM (AZL_a09030), galM (AZL_e03560).
Step 2: alpha-D-Galactose => alpha-D-Galactose 1-phosphate. Reaction R01092.
Step 3: alpha-D-Galactose 1-phosphate + UDP-glucose <=> UDP-alpha-D-galactose + D-Glucose 1-phosphate. Reaction R00955.
Step 4: UDP-alpha-D-galactose <=> UDP-glucose. UDP-glucose <=> UDP-alpha-D-galactose (R00291, EC 5.1.3.2). Catalysed by UDP-glucose 4-epimerase: galE (AZL_a07190), galE (AZL_c00870), galE (AZL_f01830).

Further reactions
* 2-Dehydro-3-deoxy-D-galactonate => 2-Dehydro-3-deoxy-6-phospho-D-galactonate. ATP + 2-Dehydro-3-deoxy-D-galactonate <=> ADP + 2-Dehydro-3-deoxy-6-phospho-D-galactonate (R03387, EC 2.7.1.58). Catalysed by 2-dehydro-3-deoxygalactonokinase: dgoK (AZL_c04390).
* 2-Dehydro-3-deoxy-6-phospho-D-galactonate => D-Glyceraldehyde 3-phosphate. 2-Dehydro-3-deoxy-6-phospho-D-galactonate <=> Pyruvate + D-Glyceraldehyde 3-phosphate (R01064, EC 4.1.2.21). Catalysed by 2-dehydro-3-deoxyphosphogalactonate aldolase: dgoAa (AZL_c04400).
* Galactitol => D-Tagatose. Galactitol + NAD+ <=> D-Tagatose + NADH + H+ (R02928, EC 1.1.1.16). Catalysed by galactitol 2-dehydrogenase / sorbitol dehydrogenase: gutB (AZL_b04800).
* D-Tagatose 6-phosphate <=> D-Tagatose 1,6-bisphosphate. D-Tagatose 6-phosphate + ATP <=> D-Tagatose 1,6-bisphosphate + ADP (R03236, EC 2.7.1.11). Catalysed by ATP-dependent phosphofructokinase / diphosphate-dependent phosphofructokinase: pfk (AZL_017430).
* D-Galactose => D-Galactono-1,4-lactone. D-Galactose + NAD+ <=> D-Galactono-1,4-lactone + NADH + H+ (R01094, EC 1.1.1.48). Catalysed by D-galactose 1-dehydrogenase: gal (AZL_e03690).
* D-Galactose => D-Galactono-1,4-lactone. D-Galactose + NADP+ <=> D-Galactono-1,4-lactone + NADPH + H+ (R01097, EC 1.1.1.48). Catalysed by D-galactose 1-dehydrogenase: gal.
* alpha-D-Glucose <=> alpha-D-Glucose 6-phosphate. ATP + alpha-D-Glucose <=> ADP + alpha-D-Glucose 6-phosphate (R01786, EC 2.7.1.2). Catalysed by glucokinase: glk (AZL_002850).
* Sucrose => D-Glucose + D-Fructose. Sucrose + H2O <=> D-Fructose + D-Glucose (R00801, EC 3.2.1.20). Catalysed by alpha-glucosidase: malZ (AZL_a06410), malZ (AZL_e03400).
* D-Glucose 1-phosphate <=> UDP-glucose. UTP + D-Glucose 1-phosphate <=> Diphosphate + UDP-glucose (R00289, EC 2.7.7.9). Catalysed by UTP--glucose-1-phosphate uridylyltransferase: galU (AZL_d00310).

This pathway is Galactose metabolism - Azospirillum sp. B510.
KEGG pathway azl00052
Class: Metabolism > Carbohydrate metabolism
